One subsystem of Cyanothece_SEED_model (vivarium-collective/cdFBA), a genome-scale metabolic model of an organism or community that the file does not name: 5 reactions and 5 genes.
The model file names no subsystems; reactions are grouped by the subsystem or pathway that their identifiers have in BiGG, VMH, KEGG or MetaCyc, so a group may be only a fragment of its pathway.

1. LL-2,6-Diaminoheptanedioate 2-epimerase, EC 5.1.1.7
   LL-2,6-Diaminopimelate <=> meso-2,6-Diaminopimelate  (cytosol_0)
   Genes: fig_FEK30_RS12485
   KEGG R02735

2. meso 2 6 diaminoheptanedioate carboxy lyase L lysine forming, EC 4.1.1.20
   H+ + meso-2,6-Diaminopimelate => CO2 + L-Lysine  (cytosol_0)
   Genes: fig_FEK30_RS04535
   KEGG R00451

3. UDP N acetylmuramoyl L alanyl D glutamate L meso 2 6 diaminoheptanedioate gamma ligase ADP forming, EC 6.3.2.13
   UDP-N-acetylmuramoyl-L-alanyl-D-glutamate + ATP + meso-2,6-Diaminopimelate => H+ + UDP-N-acetylmuramoyl-L-alanyl-D-gamma-glutamyl-meso-2-6-diaminopimelate + Phosphate + ADP  (cytosol_0)
   Genes: fig_FEK30_RS04645
   KEGG R02788

4. UDP N acetylmuramoyl L alanyl D glutamyl meso 2 6 diaminoheptanedioate D alanyl D alanine ligaseADP forming, EC 6.3.2.10, 6.3.2.15
   ATP + UDP-N-acetylmuramoyl-L-alanyl-D-gamma-glutamyl-meso-2-6-diaminopimelate + Ala-Ala => UDP-N-acetylmuramoyl-L-alanyl-D-glutamyl-6-carboxy-L-lysyl-D-alanyl- D-alanine + H+ + ADP + Phosphate  (cytosol_0)
   Genes: fig_FEK30_RS03125
   KEGG R04617

5. LL-2,6-diaminoheptanedioate:2-oxoglutarate aminotransferase, EC 2.6.1.83
   2-Oxoglutarate + LL-2,6-Diaminopimelate <=> H2O + L-Glutamate + H+ + tetrahydrodipicolinate  (cytosol_0)
   Genes: fig_FEK30_RS05520
   KEGG R07613

Subsystem: Lysine biosynthesis